AGORA2 Staphylococcus aureus subsp aureus VRS7: Pyrimidine synthesis
Organism: Staphylococcus aureus subsp aureus VRS7
23 reactions and 14 genes.

1. Carbamoyl-Phosphate Synthase (Glutamine-Hydrolysing), EC 6.3.5.5
   2 ATP + L-glutamine + Water + Bicarbonate => 2 ADP + Carbamoyl phosphate + L-glutamate + 2 proton + hydrogenphosphate  (cytosol)
   Genes: 1116220.3.1146_4.peg or 1116220.3.1147_1.peg
   Rhea 18636; KEGG R00575; MetaNetX MNXR96485

2. aspartate carbamoyltransferase, EC 2.1.3.2
   L-aspartate + Carbamoyl phosphate => N-Carbamoyl-L-aspartate + proton + hydrogenphosphate  (cytosol)
   Genes: 1116220.3.1144_5.peg
   Rhea 20016; KEGG R01397; MetaNetX MNXR96080

3. Dihydroorotase, EC 3.5.2.3
   (S)-dihydroorotate + Water <=> N-Carbamoyl-L-aspartate + proton  (cytosol)
   Genes: 1116220.3.1145_6.peg
   Rhea 24299; KEGG R01993; MetaNetX MNXR97428

4. CTP Synthase (Glutamine), EC 6.3.4.2
   ATP + L-glutamine + Water + UTP => ADP + CTP + L-glutamate + 2 proton + hydrogenphosphate  (cytosol)
   Genes: 1116220.3.2041_19.peg
   Rhea 26429; KEGG R00573; MetaNetX MNXR96945

5. dihydoorotic acid dehydrogenase (quinone8), EC 1.3.5.2
   (S)-dihydroorotate + Ubiquinone-8 => Orotate + Ubiquinol-8  (cytosol)
   Genes: 1116220.3.2492_12.peg
   MetaNetX MNXR68704

6. Orotidine-5-phosphate pyrophosphate phosphoribosyltransferase, EC 2.4.2.10
   Orotate + 5-Phospho-alpha-D-ribose 1-diphosphate => Orotidine 5-phosphate + Diphosphate  (cytosol)
   Genes: 1116220.3.1149_13.peg
   MetaNetX MNXR69599

7. Orotidine-5-Phosphate Decarboxylase, EC 4.1.1.23
   proton + Orotidine 5-phosphate => Carbon dioxide + UMP  (cytosol)
   Genes: 1116220.3.1148_14.peg
   Rhea 11599; KEGG R00965; MetaNetX MNXR102190

8. dihydroorotic acid (menaquinone-8), EC 1.3.5.2
   (S)-dihydroorotate + Menaquinone 8 => Menaquinol 8 + Orotate  (cytosol)
   Genes: 1116220.3.2492_12.peg
   MetaNetX MNXR26702

9. Uridine Kinase (ATP:Uridine), EC 2.7.1.213, 2.7.1.48
   ATP + Uridine => ADP + proton + UMP  (cytosol)
   Genes: MQM_RS12885
   KEGG R00964; MetaNetX MNXR105162

10. cytidine kinase (dCTP:Cytidine), EC 2.7.1.48
   Cytidine + dCTP => CMP + dCDP + proton  (cytosol)
   Genes: MQM_RS12885
   MetaNetX MNXR73903

11. cytidine kinase (dUTP:Cytidine), EC 2.7.1.48
   Cytidine + dUTP => CMP + dUDP + proton  (cytosol)
   Genes: MQM_RS12885
   MetaNetX MNXR73904

12. cytidine kinase (dATP:Cytidine), EC 2.7.1.48
   Cytidine + dATP => CMP + dADP + proton  (cytosol)
   Genes: MQM_RS12885
   MetaNetX MNXR59265

13. cytidine kinase (dGTP:Cytidine), EC 2.7.1.48
   Cytidine + dGTP => CMP + dGDP + proton  (cytosol)
   Genes: MQM_RS12885
   MetaNetX MNXR73843

14. cytidine kinase (dTTP:Cytidine), EC 2.7.1.48
   Cytidine + dTTP => CMP + dTDP + proton  (cytosol)
   Genes: MQM_RS12885
   MetaNetX MNXR73844

15. uridine kinase (GTP:Uridine), EC 2.7.1.48
   GTP + Uridine => GDP + proton + UMP  (cytosol)
   Genes: MQM_RS12885
   KEGG R00968; MetaNetX MNXR105163

16. uridine kinase (ITP:Uridine), EC 2.7.1.48
   ITP(3-) + Uridine => proton + IDP(3-) + UMP  (cytosol)
   Genes: MQM_RS12885
   KEGG R00970; MetaNetX MNXR105164

17. uridine kinase (UTP:Uridine), EC 2.7.1.48
   Uridine + UTP => proton + UDP + UMP  (cytosol)
   Genes: MQM_RS12885
   MetaNetX MNXR73712

18. uridine kinase (dCTP:Uridine), EC 2.7.1.48
   dCTP + Uridine => dCDP + proton + UMP  (cytosol)
   Genes: MQM_RS12885
   MetaNetX MNXR73895

19. uridine kinase (dUTP:Uridine), EC 2.7.1.48
   dUTP + Uridine => dUDP + proton + UMP  (cytosol)
   Genes: MQM_RS12885
   MetaNetX MNXR73896

20. uridine kinase (dATP:Uridine), EC 2.7.1.48
   dATP + Uridine => dADP + proton + UMP  (cytosol)
   Genes: MQM_RS12885
   MetaNetX MNXR59266

21. uridine kinase (dGTP:Uridine), EC 2.7.1.48
   dGTP + Uridine => dGDP + proton + UMP  (cytosol)
   Genes: MQM_RS12885
   MetaNetX MNXR73814

22. uridine kinase (dTTP:Uridine), EC 2.7.1.48
   dTTP + Uridine => dTDP + proton + UMP  (cytosol)
   Genes: MQM_RS12885
   MetaNetX MNXR73845

23. yUMP synthetase, EC 4.2.1.70
   alpha-D-Ribose 5-phosphate + uracil <=> Water + Pseudouridine 5-phosphate  (cytosol)
   Genes: (MQM_RS11060 and MQM_RS16135) or (MQM_RS10665 and unknown genes and MQM_RS13615 and MQM_RS12285 and unknown gene)
   MetaNetX MNXR70083